Pentose and glucuronate interconversions in Acinetobacter baumannii OIFC098
Subsystem of AGORA2 Acinetobacter baumannii OIFC098, a genome-scale metabolic model of Acinetobacter baumannii OIFC098, version 2.01. It holds 3 reactions and 4 genes.

reaction | equation | compartment | EC | gene rule | PMID
2,5-dioxopentanoate:NADP+ 5-oxidoreductase | 2,5-Dioxopentanoate + H2O + NADP+ <=> 2-Oxoglutarate + 2 H+ + NADPH | cytosol | 1.2.1.3, 1.2.1.26 | ACIN5098_RS06105 or ACIN5098_RS18330 | -
arabinose-5-phosphate isomerase | D-ribulose 5-phosphate(2-) <=> D-Arabinose 5-phosphate | cytosol | 5.3.1.13 | ACIN5098_RS05695 | -
L-ribulose-5-phosphate 3-epimerase | L-Ribulose 5-phosphate <=> L-Xylulose 5-phosphate | cytosol | 5.1.3.22, 5.-.-.- | 903902.3.1206_38.peg | -

Genes: ACIN5098_RS06105, ACIN5098_RS18330, ACIN5098_RS05695, 903902.3.1206_38.peg